Glycerophospholipid metabolism - Sphingomonas sp. MM-1
KEGG pathway sphm00564
Organism: Sphingomonas sp. MM-1 (Prokaryotes > Bacteria > Alphaproteobacteria > Sphingomonas)
Projected from a reference pathway through KEGG orthologs, so not all of it need apply to this organism.
Class: Metabolism > Lipid metabolism

Phosphatidylethanolamine (PE) biosynthesis, PA => PS => PE (module M00093, complete in this genome):
(1) Phosphatidate => CDP-diacylglycerol. CTP + Phosphatidate <=> Diphosphate + CDP-diacylglycerol (R01799, EC 2.7.7.41). Catalysed by phosphatidate cytidylyltransferase: G432_04265.
(2) CDP-diacylglycerol => Phosphatidylserine. CDP-diacylglycerol + L-Serine <=> CMP + Phosphatidylserine (R01800, EC 2.7.8.8). Catalysed by CDP-diacylglycerol---serine O-phosphatidyltransferase: G432_04300.
(3) Phosphatidylserine => Phosphatidylethanolamine. Phosphatidylserine <=> Phosphatidylethanolamine + CO2 (R02055, EC 4.1.1.65). Catalysed by phosphatidylserine decarboxylase: G432_04305.

Further reactions:
* Phosphatidylcholine => 1-Acyl-sn-glycero-3-phosphocholine. Phosphatidylcholine + H2O <=> 1-Acyl-sn-glycero-3-phosphocholine + Fatty acid (R01315, EC 3.1.1.4). Catalysed by phospholipase A1/A2: G432_17195, G432_21755.
* Phosphatidylcholine => 2-Acyl-sn-glycero-3-phosphocholine. Phosphatidylcholine + H2O <=> 2-Acyl-sn-glycero-3-phosphocholine + Fatty acid (R01316, EC 3.1.1.32). Catalysed by phospholipase A1/A2: G432_17195, G432_21755.
* sn-Glycerol 3-phosphate <=> Glycerone phosphate. sn-Glycerol 3-phosphate + NAD+ <=> Glycerone phosphate + NADH + H+ (R00842, EC 1.1.1.94). Catalysed by glycerol-3-phosphate dehydrogenase (NAD(P)+): gpsA (G432_11725).
* 1-Acyl-sn-glycerol 3-phosphate => Phosphatidate. Phosphatidate + CoA <=> 1-Acyl-sn-glycerol 3-phosphate + Acyl-CoA (R02241, EC 2.3.1.51). Catalysed by 1-acyl-sn-glycerol-3-phosphate acyltransferase: G432_14570.
* sn-Glycerol 3-phosphate <=> Glycerone phosphate. sn-Glycerol 3-phosphate + NADP+ <=> Glycerone phosphate + NADPH + H+ (R00844, EC 1.1.1.94). Catalysed by glycerol-3-phosphate dehydrogenase (NAD(P)+): gpsA.
* sn-Glycerol 3-phosphate <=> Glycerone phosphate. sn-Glycerol 3-phosphate + FAD <=> Glycerone phosphate + FADH2 (R00848, EC 1.1.5.3). Catalysed by glycerol-3-phosphate dehydrogenase: glpD (G432_17155).
* sn-Glycerol 3-phosphate => 1-Acyl-sn-glycerol 3-phosphate. Acyl phosphate + sn-Glycerol 3-phosphate <=> 1-Acyl-sn-glycerol 3-phosphate + Orthophosphate (R12241, EC 2.3.1.275). Catalysed by acyl phosphate:glycerol-3-phosphate acyltransferase: G432_04065.
* Phosphatidylserine => 2-Acyl-sn-glycero-3-phosphoserine. Phosphatidylserine + H2O <=> 2-Acyl-sn-glycero-3-phosphoserine + Fatty acid (R04034, EC 3.1.1.32). Catalysed by phospholipase A1/A2: G432_17195, G432_21755.
* Phosphatidylethanolamine => 1-Acyl-sn-glycero-3-phosphoethanolamine. Phosphatidylethanolamine + H2O <=> 1-Acyl-sn-glycero-3-phosphoethanolamine + Fatty acid (R02053, EC 3.1.1.4). Catalysed by phospholipase A1/A2: G432_17195, G432_21755.
* Phosphatidylethanolamine => 2-Acyl-sn-glycero-3-phosphoethanolamine. Phosphatidylethanolamine + H2O <=> 2-Acyl-sn-glycero-3-phosphoethanolamine + Fatty acid (R02054, EC 3.1.1.32). Catalysed by phospholipase A1/A2: G432_17195, G432_21755.
* CDP-diacylglycerol => Phosphatidylglycerophosphate. CDP-diacylglycerol + sn-Glycerol 3-phosphate <=> CMP + Phosphatidylglycerophosphate (R01801, EC 2.7.8.5). Catalysed by CDP-diacylglycerol---glycerol-3-phosphate 3-phosphatidyltransferase: G432_13870.
* CDP-diacylglycerol + Phosphatidylglycerol => Cardiolipin. Phosphatidylglycerol + CDP-diacylglycerol <=> Cardiolipin + CMP (R02030, EC 2.7.8.41). Catalysed by cardiolipin synthase (CMP-forming): G432_13870.
* Phosphatidylglycerol => Cardiolipin. 2 Phosphatidylglycerol <=> Cardiolipin + Glycerol (R07390, EC 2.7.8.-). Catalysed by cardiolipin synthase A/B: G432_11760, G432_02415.
* Phosphatidylglycerol => Cardiolipin. Phosphatidylglycerol + Phosphatidylethanolamine <=> Cardiolipin + Ethanolamine (R11062, EC 2.7.8.-). Catalysed by cardiolipin synthase C: G432_03465.

Other genes on the map:
* G432_07460: lysophospholipase [K01048; EC 3.1.1.5]

Modules complete in this genome:
* Phosphatidylethanolamine (PE) biosynthesis, PA => PS => PE (M00093)
